Transport, Outer Membrane in Burkholderia gladioli
Subsystem of Burkholderia.gladioli_9_model (LanCong07/maize), a genome-scale metabolic model of Burkholderia gladioli. It holds 22 reactions and 1 gene.
The model file names no subsystems; reactions are grouped by the subsystem or pathway that their identifiers have in BiGG, VMH, KEGG or MetaCyc, so a group may be only a fragment of its pathway.

1. Chloramphenicol transport via TolC system (CMtpp)
   Chloramphenicol [periplasm] + H+ [periplasm] -> Chloramphenicol [extracellular space] + H+ [cytosol]
   Genes: bin1_fa_48

2. Doxorubicin transport via TolC system (DOXRBCNtpp)
   Doxorubicin [periplasm] + H+ [periplasm] -> Doxorubicin [extracellular space] + H+ [cytosol]
   Genes: bin1_fa_48

3. Fusidic acid transport via TolC system (FUSAtpp)
   Fusidic acid [periplasm] + H+ [periplasm] -> Fusidic acid [extracellular space] + H+ [cytosol]
   Genes: bin1_fa_48

4. Tetracycline transport via TolC system (TTRCYCtpp)
   H+ [periplasm] + Tetracycline [periplasm] -> H+ [cytosol] + Tetracycline [extracellular space]
   Genes: bin1_fa_48

5. Novobiocin transport via diffusion (extracellular to periplasm) (NOVBCNtex)
   Novobiocin [extracellular space] <-> Novobiocin [periplasm]
   Genes: none (spontaneous)

6. Novobiocin transport via TolC system (NOVBCNtpp)
   H+ [periplasm] + Novobiocin [periplasm] -> H+ [cytosol] + Novobiocin [extracellular space]
   Genes: bin1_fa_48

Boundary reactions, extracellular space, both ways: 3-Methylbutanoic acid; 5-Oxoproline; Ampicillin; Trans-Cinnamate; Creatine cytosol; M-Xylene; P-methyltoluene; Toluene; Vanillin.

Boundary reactions, periplasm, both ways: Indole 3 acetate; 3 Hydroxy 4Z decenic acid; 3 Hydroxyphenylbutanoic acid.

Boundary reactions, extracellular space, leaves the system: Myo-Inositol hexakisphosphate; 10 Phenyldecanoic acid; 9 Phenylnonanoic acid; 2 4 6 Trinitrotoluene.